A KEGG organism pathway
Organism: Desulfovibrio sp. 86 (Prokaryotes > Bacteria > Thermodesulfobacteriota > Desulfovibrio)
Projected from a reference pathway through KEGG orthologs, so not all of it need apply to this organism.
Only part of this genome's gene assignments is listed here.

## Reaction sequence 1 (genes listed for only part of it)
(1) Pyruvate => (S)-2-Acetolactate. (S)-2-Acetolactate + CO2 <=> 2 Pyruvate (R00226, EC 2.2.1.6). Catalysed by acetolactate synthase I/III small subunit: ilvH (DESU86_0964), ilvN (DESU86_2020).
(2) (S)-2-Acetolactate <=> 3-Hydroxy-3-methyl-2-oxobutanoic acid (R05071, EC 1.1.1.86). Catalysed by ketol-acid reductoisomerase: ilvC (DESU86_0966).
(3) 3-Hydroxy-3-methyl-2-oxobutanoic acid <=> (R)-2,3-Dihydroxy-3-methylbutanoate. (R)-2,3-Dihydroxy-3-methylbutanoate + NADP+ <=> 3-Hydroxy-3-methyl-2-oxobutanoic acid + NADPH + H+ (R04440, EC 1.1.1.86). Catalysed by ketol-acid reductoisomerase: ilvC.
Alternative to steps 2-3: (S)-2-Acetolactate => (R)-2,3-Dihydroxy-3-methylbutanoate. (R)-2,3-Dihydroxy-3-methylbutanoate + NADP+ <=> (S)-2-Acetolactate + NADPH + H+ (R04439, EC 1.1.1.86). Catalysed by ketol-acid reductoisomerase: ilvC.
(4) (R)-2,3-Dihydroxy-3-methylbutanoate => 3-Methyl-2-oxobutanoic acid. (R)-2,3-Dihydroxy-3-methylbutanoate <=> 3-Methyl-2-oxobutanoic acid + H2O (R04441, EC 4.2.1.9). Catalysed by dihydroxy-acid dehydratase: ilvD (DESU86_1212).
(5) 3-Methyl-2-oxobutanoic acid => L-Valine. Reaction R01214.
(6) New starting compound: 2-Oxobutanoate => (S)-2-Aceto-2-hydroxybutanoate. Pyruvate + 2-Oxobutanoate <=> (S)-2-Aceto-2-hydroxybutanoate + CO2 (R08648, EC 2.2.1.6). Catalysed by acetolactate synthase I/III small subunit: ilvH, ilvN.
(7) (S)-2-Aceto-2-hydroxybutanoate <=> (R)-3-Hydroxy-3-methyl-2-oxopentanoate (R05069, EC 1.1.1.86). Catalysed by ketol-acid reductoisomerase: ilvC.
(8) (R)-3-Hydroxy-3-methyl-2-oxopentanoate <=> (R)-2,3-Dihydroxy-3-methylpentanoate. (R)-2,3-Dihydroxy-3-methylpentanoate + NADP+ <=> (R)-3-Hydroxy-3-methyl-2-oxopentanoate + NADPH + H+ (R05068, EC 1.1.1.86). Catalysed by ketol-acid reductoisomerase: ilvC.
(9) (R)-2,3-Dihydroxy-3-methylpentanoate => (S)-3-Methyl-2-oxopentanoic acid. (R)-2,3-Dihydroxy-3-methylpentanoate <=> (S)-3-Methyl-2-oxopentanoic acid + H2O (R05070, EC 4.2.1.9). Catalysed by dihydroxy-acid dehydratase: ilvD.
(10) (S)-3-Methyl-2-oxopentanoic acid => L-Isoleucine. Reaction R02199.

## Reaction sequence 2
(1) 3-Methyl-2-oxobutanoic acid + Acetyl-CoA => alpha-Isopropylmalate. alpha-Isopropylmalate + CoA <=> Acetyl-CoA + 3-Methyl-2-oxobutanoic acid + H2O (R01213, EC 2.3.3.13). Catalysed by 2-isopropylmalate synthase: leuA (DESU86_2274).
(2) alpha-Isopropylmalate <=> (2R,3S)-3-Isopropylmalate. alpha-Isopropylmalate <=> 2-Isopropylmaleate + H2O (R03968, EC 4.2.1.33). Catalysed by 3-isopropylmalate/(R)-2-methylmalate dehydratase large subunit: dmdA (DESU86_2275); 3-isopropylmalate/(R)-2-methylmalate dehydratase small subunit: leuD (DESU86_2276). Then: (2R,3S)-3-Isopropylmalate <=> 2-Isopropylmaleate + H2O (R04001, EC 4.2.1.33). Catalysed by 3-isopropylmalate/(R)-2-methylmalate dehydratase large subunit: dmdA; 3-isopropylmalate/(R)-2-methylmalate dehydratase small subunit: leuD.
(3) (2R,3S)-3-Isopropylmalate => 4-Methyl-2-oxopentanoate. (2R,3S)-3-Isopropylmalate + NAD+ <=> (2S)-2-Isopropyl-3-oxosuccinate + NADH + H+ (R04426, EC 1.1.1.85). Catalysed by 3-isopropylmalate dehydrogenase: leuB (DESU86_2277). Then: 4-Methyl-2-oxopentanoate + CO2 <=> (2S)-2-Isopropyl-3-oxosuccinate (R01652). Non-enzymatic.

## Reaction sequence 3 (genes listed for only part of it)
(1) Pyruvate => (R)-2-Methylmalate. Reaction R07399.
(2) (R)-2-Methylmalate => 2-Methylmaleate. (R)-2-Methylmalate <=> 2-Methylmaleate + H2O (R03896, EC 4.2.1.35). Catalysed by 3-isopropylmalate/(R)-2-methylmalate dehydratase large subunit: dmdA; 3-isopropylmalate/(R)-2-methylmalate dehydratase small subunit: leuD.
(3) 2-Methylmaleate => D-erythro-3-Methylmalate. 2-Methylmaleate + H2O <=> D-erythro-3-Methylmalate (R03898, EC 4.2.1.35). Catalysed by 3-isopropylmalate/(R)-2-methylmalate dehydratase large subunit: dmdA; 3-isopropylmalate/(R)-2-methylmalate dehydratase small subunit: leuD.
(4) D-erythro-3-Methylmalate => 2-Oxobutanoate. 2-Oxobutanoate + CO2 + NADH + H+ <=> D-erythro-3-Methylmalate + NAD+ (R00994, EC 1.1.1.85). Catalysed by 3-isopropylmalate dehydrogenase: leuB.

## Further reactions
L-Threonine => 2-Oxobutanoate. L-Threonine <=> 2-Oxobutanoate + Ammonia (R00996, EC 4.3.1.19). Catalysed by threonine dehydratase: ilvA (DESU86_0593).

Name of this pathway: Valine, leucine and isoleucine biosynthesis - Desulfovibrio sp. 86
KEGG pathway delf00290
Class: Metabolism > Amino acid metabolism

## Modules complete in this genome
Valine/isoleucine biosynthesis, pyruvate => valine / 2-oxobutanoate => isoleucine (M00019)
Isoleucine biosynthesis, threonine => 2-oxobutanoate => isoleucine (M00570)
Leucine biosynthesis, 2-oxoisovalerate => 2-oxoisocaproate (M00432)
